# Mismatch repair - Xanthomonas sp. CPBF 426
KEGG pathway xaz03430
Organism: Xanthomonas sp. CPBF 426 (Prokaryotes > Bacteria > other Gammaproteobacteria > Xanthomonas)
Projected from a reference pathway through KEGG orthologs, so not all of it need apply to this organism.
Only part of this genome's gene assignments is listed here.
Class: Genetic Information Processing > Replication and repair

[Genes]
sbcB (XSP_001640): exodeoxyribonuclease I [K01141; EC 3.1.11.1]
ligA (XSP_001657): DNA ligase (NAD+) [K01972; EC 6.5.1.2]
dnaE (XSP_001442): DNA polymerase III subunit alpha [K02337; EC 2.7.7.7]
dnaN (XSP_000002): DNA polymerase III subunit beta [K02338; EC 2.7.7.7]
dnaQ (XSP_001049): DNA polymerase III subunit epsilon [K02342; EC 2.7.7.7]
dnaX (XSP_001091): DNA polymerase III subunit gamma/tau [K02343; EC 2.7.7.7]
mutS (XSP_001293): DNA mismatch repair protein MutS [K03555]
mutL (XSP_002327): DNA mismatch repair protein MutL [K03572]
uvrD (XSP_003920): ATP-dependent DNA helicase UvrD/PcrA/SRS2 [K03657; EC 5.6.2.4]
recJ (XSP_001922): single-stranded-DNA-specific exonuclease [K07462; EC 3.1.-.-]
